Pathway: Microbial metabolism in diverse environments - Rhizorhabdus dicambivorans (part 1 of 3)
KEGG pathway rdi01120
Organism: Rhizorhabdus dicambivorans (Prokaryotes > Bacteria > Alphaproteobacteria > Rhizorhabdus)
Projected from a reference pathway through KEGG orthologs, so not all of it need apply to this organism.
Class: Pathway map

Pentose phosphate pathway, non-oxidative phase, fructose-6P => ribose-5P (module M00007, complete in this genome)
1. D-Fructose 6-phosphate + D-Glyceraldehyde 3-phosphate <=> D-Erythrose 4-phosphate + D-Xylulose 5-phosphate (R01067, EC 2.2.1.1). Catalysed by transketolase: tkt (CMV14_02745).
2. D-Erythrose 4-phosphate + D-Fructose 6-phosphate <=> Sedoheptulose 7-phosphate + D-Glyceraldehyde 3-phosphate. Sedoheptulose 7-phosphate + D-Glyceraldehyde 3-phosphate <=> D-Erythrose 4-phosphate + D-Fructose 6-phosphate (R08575, EC 2.2.1.2). Catalysed by transaldolase: fsa (CMV14_14100).
3. Sedoheptulose 7-phosphate + D-Glyceraldehyde 3-phosphate <=> D-Ribose 5-phosphate + D-Xylulose 5-phosphate (R01641, EC 2.2.1.1). Catalysed by transketolase: tkt.
4. D-Xylulose 5-phosphate <=> D-Ribulose 5-phosphate. D-Ribulose 5-phosphate <=> D-Xylulose 5-phosphate (R01529, EC 5.1.3.1). Catalysed by ribulose-phosphate 3-epimerase: CMV14_04765.
5. D-Ribulose 5-phosphate <=> D-Ribose 5-phosphate. D-Ribose 5-phosphate <=> D-Ribulose 5-phosphate (R01056, EC 5.3.1.6). Catalysed by ribose 5-phosphate isomerase B: rpiB (CMV14_09185).

Entner-Doudoroff pathway, glucose-6P => glyceraldehyde-3P + pyruvate (module M00008, complete in this genome)
1. beta-D-Glucose 6-phosphate <=> D-Glucono-1,5-lactone 6-phosphate. beta-D-Glucose 6-phosphate + NADP+ <=> D-Glucono-1,5-lactone 6-phosphate + NADPH + H+ (R02736, EC 1.1.1.363, 1.1.1.49). Catalysed by glucose-6-phosphate 1-dehydrogenase: zwf (CMV14_01065).
2. D-Glucono-1,5-lactone 6-phosphate <=> 6-Phospho-D-gluconate. D-Glucono-1,5-lactone 6-phosphate + H2O <=> 6-Phospho-D-gluconate (R02035, EC 3.1.1.31). Catalysed by 6-phosphogluconolactonase: pgl (CMV14_01070).
3. 6-Phospho-D-gluconate <=> 2-Dehydro-3-deoxy-6-phospho-D-gluconate. 6-Phospho-D-gluconate <=> 2-Dehydro-3-deoxy-6-phospho-D-gluconate + H2O (R02036, EC 4.2.1.12). Catalysed by phosphogluconate dehydratase: CMV14_01075.
4. 2-Dehydro-3-deoxy-6-phospho-D-gluconate <=> D-Glyceraldehyde 3-phosphate + Pyruvate (R05605, EC 4.1.2.14). Catalysed by 2-dehydro-3-deoxyphosphogluconate aldolase / (4S)-4-hydroxy-2-oxoglutarate aldolase: CMV14_01085.

Assimilatory sulfate reduction, sulfate => H2S (module M00176, complete in this genome)
1. Sulfate <=> Adenylyl sulfate. ATP + Sulfate <=> Diphosphate + Adenylyl sulfate (R00529, EC 2.7.7.4). Catalysed by bifunctional enzyme CysN/CysC: CMV14_05865, CMV14_17175; sulfate adenylyltransferase subunit 2: CMV14_05870, CMV14_17180.
2. Adenylyl sulfate <=> 3'-Phosphoadenylyl sulfate. ATP + Adenylyl sulfate <=> ADP + 3'-Phosphoadenylyl sulfate (R00509, EC 2.7.1.25). Catalysed by bifunctional enzyme CysN/CysC: CMV14_05865, CMV14_17175.
3. 3'-Phosphoadenylyl sulfate <=> Sulfite. Thioredoxin + 3'-Phosphoadenylyl sulfate <=> Thioredoxin disulfide + Sulfite + Adenosine 3',5'-bisphosphate (R02021, EC 1.8.4.8). Catalysed by phosphoadenosine phosphosulfate reductase: CMV14_06490.
4. Sulfite <=> Hydrogen sulfide. Hydrogen sulfide + 3 NADP+ + 3 H2O <=> Sulfite + 3 NADPH + 3 H+ (R00858, EC 1.8.1.2). Catalysed by sulfite reductase (NADPH) flavoprotein alpha-component: CMV14_15395; sulfite reductase (NADPH) hemoprotein beta-component: CMV14_06500.

Assimilatory nitrate reduction, nitrate => ammonia (module M00531, complete in this genome)
1. Nitrate <=> Nitrite. Nitrite + Acceptor + H2O <=> Nitrate + Reduced acceptor (R00798, EC 1.7.99.-). Catalysed by assimilatory nitrate reductase catalytic subunit: CMV14_09510.
2. Nitrite <=> Ammonia. Ammonia + 3 NAD+ + 2 H2O <=> Nitrite + 3 NADH + 3 H+ (R00787, EC 1.7.1.4). Catalysed by nitrite reductase [NAD(P)H] small subunit: nirD (CMV14_09515); nitrite reductase [NAD(P)H] large subunit: CMV14_09520. Alternatively: Ammonia + 3 NADP+ + 2 H2O <=> Nitrite + 3 NADPH + 3 H+ (R00789, EC 1.7.1.4). Catalysed by nitrite reductase [NAD(P)H] small subunit: nirD; nitrite reductase [NAD(P)H] large subunit: CMV14_09520.

Phosphate acetyltransferase-acetate kinase pathway, acetyl-CoA => acetate (module M00579, complete in this genome)
1. Acetyl-CoA <=> Acetyl phosphate. Acetyl-CoA + Orthophosphate <=> CoA + Acetyl phosphate (R00230, EC 2.3.1.8). Catalysed by phosphate acetyltransferase: CMV14_18235, CMV14_25170.
2. Acetyl phosphate <=> Acetate. ATP + Acetate <=> ADP + Acetyl phosphate (R00315, EC 2.7.2.1). Catalysed by acetate kinase: CMV14_18240, CMV14_25175.

CAM (Crassulacean acid metabolism), dark (module M00168, complete in this genome)
1. Phosphoenolpyruvate + CO2 <=> Oxaloacetate. Orthophosphate + Oxaloacetate <=> H2O + Phosphoenolpyruvate + CO2 (R00345, EC 4.1.1.31). Catalysed by phosphoenolpyruvate carboxylase: CMV14_02595.
2. Oxaloacetate <=> (S)-Malate. (S)-Malate + NAD+ <=> Oxaloacetate + NADH + H+ (R00342, EC 1.1.1.37). Catalysed by malate dehydrogenase: mdh (CMV14_08430).

CAM (Crassulacean acid metabolism), light (module M00169, complete in this genome)
1. (S)-Malate <=> Pyruvate + CO2. (S)-Malate + NADP+ <=> Pyruvate + CO2 + NADPH + H+ (R00216, EC 1.1.1.40). Catalysed by malate dehydrogenase (oxaloacetate-decarboxylating)(NADP+): CMV14_01470.
2. Pyruvate <=> Phosphoenolpyruvate. ATP + Pyruvate + Orthophosphate <=> AMP + Phosphoenolpyruvate + Diphosphate (R00206, EC 2.7.9.1). Catalysed by pyruvate, orthophosphate dikinase: CMV14_10925.

Reductive citrate cycle (Arnon-Buchanan cycle) (module M00173, partly present)
1. Acetyl-CoA <=> Pyruvate. 2 Reduced ferredoxin + Acetyl-CoA + CO2 + 2 H+ <=> 2 Oxidized ferredoxin + Pyruvate + CoA (R01196, EC 1.2.7.11). Catalysed by 2-oxoglutarate/2-oxoacid ferredoxin oxidoreductase subunit alpha: CMV14_00340; 2-oxoglutarate/2-oxoacid ferredoxin oxidoreductase subunit beta: CMV14_00335.
2. Pyruvate <=> Phosphoenolpyruvate. ATP + Pyruvate + H2O <=> AMP + Phosphoenolpyruvate + Orthophosphate (R00199, EC 2.7.9.2). Catalysed by pyruvate, water dikinase: CMV14_05265. Alternatively: Reaction R00206 (CMV14_10925), as in step 2 of module M00169.
3. Phosphoenolpyruvate <=> Oxaloacetate. Reaction R00345 (CMV14_02595), as in step 1 of module M00168.
* Alternative to steps 2-3: Pyruvate <=> Oxaloacetate. ATP + Pyruvate + HCO3- <=> ADP + Orthophosphate + Oxaloacetate (R00344, EC 6.4.1.1). Catalysed by pyruvate carboxylase: CMV14_11160.
4. Oxaloacetate <=> (S)-Malate. Reaction R00342 (mdh), as in step 2 of module M00168.
5. (S)-Malate <=> Fumarate. (S)-Malate <=> Fumarate + H2O (R01082, EC 4.2.1.2). Catalysed by fumarate hydratase, class I: CMV14_15205; fumarate hydratase, class II: fumC (CMV14_01390).
6. Fumarate <=> Succinate. Quinone + Succinate <=> Hydroquinone + Fumarate (R02164, EC 1.3.5.1). Catalysed by succinate dehydrogenase flavoprotein subunit: CMV14_08345; succinate dehydrogenase iron-sulfur subunit: CMV14_08400; succinate dehydrogenase cytochrome b subunit: sdhC (CMV14_08335); succinate dehydrogenase membrane anchor subunit: sdhD (CMV14_08340).
7. Succinate <=> Succinyl-CoA. ATP + Succinate + CoA <=> ADP + Orthophosphate + Succinyl-CoA (R00405, EC 6.2.1.5). Catalysed by succinyl-CoA synthetase alpha subunit: CMV14_08435; succinyl-CoA synthetase beta subunit: CMV14_00575.
8. Succinyl-CoA <=> 2-Oxoglutarate. 2 Reduced ferredoxin + Succinyl-CoA + CO2 + 2 H+ <=> 2 Oxidized ferredoxin + 2-Oxoglutarate + CoA (R01197, EC 1.2.7.11, 1.2.7.3). Catalysed by 2-oxoglutarate/2-oxoacid ferredoxin oxidoreductase subunit alpha: CMV14_00340; 2-oxoglutarate/2-oxoacid ferredoxin oxidoreductase subunit beta: CMV14_00335.
9. 2-Oxoglutarate <=> Isocitrate. Isocitrate + NADP+ <=> 2-Oxoglutarate + CO2 + NADPH + H+ (R00267, EC 1.1.1.42). Catalysed by isocitrate dehydrogenase: CMV14_13475.
10. Isocitrate <=> cis-Aconitate. Isocitrate <=> cis-Aconitate + H2O (R01900, EC 4.2.1.3). Catalysed by aconitate hydratase: acnA (CMV14_01305); aconitate hydratase 2 / 2-methylisocitrate dehydratase: CMV14_01300.
11. cis-Aconitate <=> Citrate. Citrate <=> cis-Aconitate + H2O (R01325, EC 4.2.1.3). Catalysed by aconitate hydratase: acnA; aconitate hydratase 2 / 2-methylisocitrate dehydratase: CMV14_01300.
12. Citrate <=> (3S)-Citryl-CoA. Reaction R01322. No gene is listed for this step.
13. (3S)-Citryl-CoA <=> Oxaloacetate + Acetyl-CoA. Reaction R00354. No gene is listed for this step.

Reductive pentose phosphate cycle (Calvin cycle) (module M00165, partly present)
1. CO2 + D-Ribulose 1,5-bisphosphate <=> 3-Phospho-D-glycerate. Reaction R00024. No gene is listed for this step.
2. 3-Phospho-D-glycerate <=> 3-Phospho-D-glyceroyl phosphate. ATP + 3-Phospho-D-glycerate <=> ADP + 3-Phospho-D-glyceroyl phosphate (R01512, EC 2.7.2.3). Catalysed by phosphoglycerate kinase: pgk (CMV14_02730).
3. 3-Phospho-D-glyceroyl phosphate <=> D-Glyceraldehyde 3-phosphate. D-Glyceraldehyde 3-phosphate + Orthophosphate + NAD+ <=> 3-Phospho-D-glyceroyl phosphate + NADH + H+ (R01061, EC 1.2.1.12). Catalysed by glyceraldehyde 3-phosphate dehydrogenase (phosphorylating): gap (CMV14_02740).
4. D-Glyceraldehyde 3-phosphate <=> Glycerone phosphate (R01015, EC 5.3.1.1). Catalysed by triosephosphate isomerase (TIM): CMV14_23325.
5. D-Glyceraldehyde 3-phosphate + Glycerone phosphate <=> D-Fructose 1,6-bisphosphate. D-Fructose 1,6-bisphosphate <=> Glycerone phosphate + D-Glyceraldehyde 3-phosphate (R01068, EC 4.1.2.13). Catalysed by fructose-bisphosphate aldolase, class I: CMV14_02715.
6. D-Fructose 1,6-bisphosphate <=> D-Fructose 6-phosphate. D-Fructose 1,6-bisphosphate + H2O <=> D-Fructose 6-phosphate + Orthophosphate (R00762, EC 3.1.3.11). Catalysed by fructose-1,6-bisphosphatase II / sedoheptulose-1,7-bisphosphatase: glpX (CMV14_15520).
7. D-Fructose 6-phosphate + D-Glyceraldehyde 3-phosphate <=> D-Erythrose 4-phosphate + D-Xylulose 5-phosphate. Reaction R01067 (tkt), as in step 1 of module M00007.
8. D-Erythrose 4-phosphate + Glycerone phosphate <=> Sedoheptulose 1,7-bisphosphate. Sedoheptulose 1,7-bisphosphate <=> Glycerone phosphate + D-Erythrose 4-phosphate (R01829, EC 4.1.2.13). Catalysed by fructose-bisphosphate aldolase, class I: CMV14_02715.
9. From the product of step 7: D-Erythrose 4-phosphate + D-Fructose 6-phosphate <=> Sedoheptulose 7-phosphate + D-Glyceraldehyde 3-phosphate. Reaction R08575 (fsa), as in step 2 of module M00007.
10. From the product of step 8: Sedoheptulose 1,7-bisphosphate <=> Sedoheptulose 7-phosphate. Sedoheptulose 1,7-bisphosphate + H2O <=> Sedoheptulose 7-phosphate + Orthophosphate (R01845, EC 3.1.3.11, 3.1.3.37). Catalysed by fructose-1,6-bisphosphatase II / sedoheptulose-1,7-bisphosphatase: glpX.
11. Sedoheptulose 7-phosphate + D-Glyceraldehyde 3-phosphate <=> D-Ribose 5-phosphate + D-Xylulose 5-phosphate. Reaction R01641 (tkt), as in step 3 of module M00007.
12. D-Ribose 5-phosphate <=> D-Ribulose 5-phosphate. Reaction R01056 (rpiB), as in step 5 of module M00007.
13. From the product of step 11: D-Xylulose 5-phosphate <=> D-Ribulose 5-phosphate. Reaction R01529 (CMV14_04765), as in step 4 of module M00007.
14. D-Ribulose 5-phosphate <=> D-Ribulose 1,5-bisphosphate. Reaction R01523. No gene is listed for this step.

Dicarboxylate-hydroxybutyrate cycle (module M00374, partly present)
1. Acetyl-CoA <=> Pyruvate. Reaction R01196 (CMV14_00340, CMV14_00335), as in step 1 of module M00173.
2. Pyruvate <=> Phosphoenolpyruvate. Reaction R00199 (CMV14_05265), as in step 2 of module M00173.
3. Phosphoenolpyruvate <=> Oxaloacetate. Reaction R00345 (CMV14_02595), as in step 1 of module M00168.
4. Oxaloacetate <=> (S)-Malate. Reaction R00342 (mdh), as in step 2 of module M00168.
5. (S)-Malate <=> Fumarate. Reaction R01082 (CMV14_15205, fumC), as in step 5 of module M00173.
6. Fumarate <=> Succinate. Reaction R02164 (CMV14_08345, CMV14_08400, sdhC, sdhD), as in step 6 of module M00173.
7. Succinate <=> Succinyl-CoA. Reaction R00405 (CMV14_08435, CMV14_00575), as in step 7 of module M00173.
8. Succinyl-CoA <=> Succinate semialdehyde. Reaction R09280. No gene is listed for this step.
9. Succinate semialdehyde <=> 4-Hydroxybutanoic acid. Reaction R09281. No gene is listed for this step.
10. 4-Hydroxybutanoic acid <=> 4-Hydroxybutyryl-CoA. Reaction R09279. No gene is listed for this step.
11. 4-Hydroxybutyryl-CoA <=> Crotonoyl-CoA. 4-Hydroxybutyryl-CoA <=> Crotonoyl-CoA + H2O (R10782, EC 4.2.1.120). Catalysed by 4-hydroxybutyryl-CoA dehydratase / vinylacetyl-CoA-Delta-isomerase: CMV14_07515.
12. Crotonoyl-CoA <=> (S)-3-Hydroxybutanoyl-CoA. (S)-3-Hydroxybutanoyl-CoA <=> Crotonoyl-CoA + H2O (R03026, EC 4.2.1.17). Catalysed by enoyl-CoA hydratase: CMV14_14270, CMV14_19555.
13. (S)-3-Hydroxybutanoyl-CoA <=> Acetoacetyl-CoA. (S)-3-Hydroxybutanoyl-CoA + NAD+ <=> Acetoacetyl-CoA + NADH + H+ (R01975, EC 1.1.1.35). Catalysed by 3-hydroxyacyl-CoA dehydrogenase: CMV14_07580, CMV14_19500, CMV14_23045.
14. Acetoacetyl-CoA <=> Acetyl-CoA. 2 Acetyl-CoA <=> CoA + Acetoacetyl-CoA (R00238, EC 2.3.1.16, 2.3.1.9). Catalysed by acetyl-CoA C-acetyltransferase: CMV14_01120, CMV14_03740, CMV14_03855, CMV14_04645, CMV14_05700, CMV14_05955, CMV14_07235, CMV14_07550, CMV14_08150, CMV14_10040, CMV14_14170, CMV14_18865, CMV14_19505, CMV14_20710; acetyl-CoA acyltransferase: CMV14_07550, CMV14_18865, CMV14_23050.

3-Hydroxypropionate bi-cycle (module M00376, partly present)
1. Acetyl-CoA <=> Malonyl-CoA. ATP + Acetyl-CoA + HCO3- <=> ADP + Orthophosphate + Malonyl-CoA (R00742, EC 6.4.1.2). Catalysed by acetyl-CoA carboxylase, biotin carboxylase subunit: accC (CMV14_17040); acetyl-CoA carboxylase carboxyl transferase subunit alpha: CMV14_11865; acetyl-CoA carboxylase carboxyl transferase subunit beta: CMV14_01380; acetyl-CoA carboxylase biotin carboxyl carrier protein: accB (CMV14_17035).
2. Malonyl-CoA <=> 3-Oxopropanoate. Reaction R00740. No gene is listed for this step.
3. 3-Oxopropanoate <=> 3-Hydroxypropanoate. Reaction R09289. No gene is listed for this step.
4. 3-Hydroxypropanoate <=> 3-Hydroxypropionyl-CoA. Reaction R09286. No gene is listed for this step.
5. 3-Hydroxypropionyl-CoA <=> Propenoyl-CoA. 3-Hydroxypropionyl-CoA <=> Propenoyl-CoA + H2O (R03045, EC 4.2.1.17). Catalysed by enoyl-CoA hydratase: CMV14_14270, CMV14_19555.
6. Propenoyl-CoA <=> Propanoyl-CoA. Reaction R00919. No gene is listed for this step.
7. Propanoyl-CoA <=> (S)-Methylmalonyl-CoA. ATP + Propanoyl-CoA + HCO3- <=> ADP + Orthophosphate + (S)-Methylmalonyl-CoA (R01859, EC 6.4.1.3). Catalysed by propionyl-CoA carboxylase alpha subunit: CMV14_01100; propionyl-CoA carboxylase beta subunit: CMV14_01125.
8. (S)-Methylmalonyl-CoA <=> (R)-Methylmalonyl-CoA. (R)-Methylmalonyl-CoA <=> (S)-Methylmalonyl-CoA (R02765, EC 5.1.99.1). Catalysed by methylmalonyl-CoA/ethylmalonyl-CoA epimerase: mce (CMV14_01115), CMV14_05495.
9. (R)-Methylmalonyl-CoA <=> Succinyl-CoA (R00833, EC 5.4.99.2). Catalysed by methylmalonyl-CoA mutase: CMV14_01110.
10. Succinyl-CoA <=> Succinate. Reaction R00406. No gene is listed for this step.
11. Succinate <=> Fumarate. Reaction R02164 (CMV14_08345, CMV14_08400, sdhC, sdhD), as in step 6 of module M00173.
12. Fumarate <=> (S)-Malate. Reaction R01082 (CMV14_15205, fumC), as in step 5 of module M00173.
13. (S)-Malate <=> L-Malyl-CoA. Reaction R00406. No gene is listed for this step.
14. L-Malyl-CoA <=> Acetyl-CoA + Glyoxylate (R00473, EC 4.1.3.24). Catalysed by malyl-CoA/(S)-citramalyl-CoA lyase: CMV14_07525.
15. From the product of step 6: Propanoyl-CoA <=> L-erythro-3-Methylmalyl-CoA. Propanoyl-CoA + Glyoxylate <=> L-erythro-3-Methylmalyl-CoA (R00934, EC 4.1.3.24). Catalysed by malyl-CoA/(S)-citramalyl-CoA lyase: CMV14_07525.
16. L-erythro-3-Methylmalyl-CoA <=> 2-Methylfumaryl-CoA. Reaction R05076. No gene is listed for this step.
17. 2-Methylfumaryl-CoA <=> 3-Methylfumaryl-CoA. Reaction R09283. No gene is listed for this step.
18. 3-Methylfumaryl-CoA <=> (3S)-Citramalyl-CoA. 3-Methylfumaryl-CoA + H2O <=> (3S)-Citramalyl-CoA (R09282, EC 4.2.1.153). Catalysed by 3-methylfumaryl-CoA hydratase: CMV14_04070.
19. (3S)-Citramalyl-CoA <=> Acetyl-CoA + Pyruvate (R00237, EC 4.1.3.25). Catalysed by malyl-CoA/(S)-citramalyl-CoA lyase: CMV14_07525.

Pentose phosphate pathway (Pentose phosphate cycle) (module M00004, partly present)
1. beta-D-Glucose 6-phosphate <=> D-Glucono-1,5-lactone 6-phosphate. Reaction R02736 (zwf), as in step 1 of module M00008. Alternatively: beta-D-Glucose 6-phosphate + NAD+ <=> D-Glucono-1,5-lactone 6-phosphate + NADH + H+ (R10907, EC 1.1.1.363). Catalysed by glucose-6-phosphate 1-dehydrogenase: zwf.
2. D-Glucono-1,5-lactone 6-phosphate <=> 6-Phospho-D-gluconate. Reaction R02035 (pgl), as in step 2 of module M00008.
3. 6-Phospho-D-gluconate <=> D-Ribulose 5-phosphate. Reaction R01528 or R10221. No gene is listed for this step.
4. D-Ribulose 5-phosphate <=> D-Xylulose 5-phosphate. Reaction R01529 (CMV14_04765), as in step 4 of module M00007.
5. From the product of step 3: D-Ribulose 5-phosphate <=> D-Ribose 5-phosphate. Reaction R01056 (rpiB), as in step 5 of module M00007.
6. D-Ribose 5-phosphate + D-Xylulose 5-phosphate <=> Sedoheptulose 7-phosphate + D-Glyceraldehyde 3-phosphate. Reaction R01641 (tkt), as in step 3 of module M00007.
7. Sedoheptulose 7-phosphate + D-Glyceraldehyde 3-phosphate <=> D-Erythrose 4-phosphate + D-Fructose 6-phosphate. Reaction R08575 (fsa), as in step 2 of module M00007.
8. D-Erythrose 4-phosphate + D-Xylulose 5-phosphate <=> D-Fructose 6-phosphate + D-Glyceraldehyde 3-phosphate. Reaction R01067 (tkt), as in step 1 of module M00007.
9. D-Fructose 6-phosphate <=> alpha-D-Glucose 6-phosphate. alpha-D-Glucose 6-phosphate <=> D-Fructose 6-phosphate (R13199, EC 5.3.1.9). Catalysed by glucose-6-phosphate isomerase: CMV14_02990.
10. alpha-D-Glucose 6-phosphate <=> beta-D-Glucose 6-phosphate (R02739, EC 5.3.1.9). Catalysed by glucose-6-phosphate isomerase: CMV14_02990.

Ethylmalonyl pathway (module M00373, partly present)
1. Acetyl-CoA <=> Acetoacetyl-CoA. Reaction R00238 (CMV14_01120, CMV14_03740, CMV14_03855, CMV14_04645, CMV14_05700, CMV14_05955, CMV14_07235, CMV14_07550, CMV14_08150, CMV14_10040, CMV14_14170, CMV14_18865, CMV14_19505, CMV14_20710, CMV14_23050), as in step 14 of module M00374.
2. Acetoacetyl-CoA <=> (R)-3-Hydroxybutanoyl-CoA. (R)-3-Hydroxybutanoyl-CoA + NADP+ <=> Acetoacetyl-CoA + NADPH + H+ (R01977, EC 1.1.1.36). Catalysed by acetoacetyl-CoA reductase: CMV14_15415.
3. (R)-3-Hydroxybutanoyl-CoA <=> Crotonoyl-CoA. Reaction R03027. No gene is listed for this step.
4. Crotonoyl-CoA <=> (2S)-Ethylmalonyl-CoA. Reaction R09291. No gene is listed for this step.
5. (2S)-Ethylmalonyl-CoA <=> (2R)-Ethylmalonyl-CoA (R09979, EC 5.1.99.1). Catalysed by methylmalonyl-CoA/ethylmalonyl-CoA epimerase: mce, CMV14_05495.
6. (2R)-Ethylmalonyl-CoA <=> (2S)-Methylsuccinyl-CoA. Reaction R09292. No gene is listed for this step.
7. (2S)-Methylsuccinyl-CoA <=> 2-Methylfumaryl-CoA. Reaction R09293. No gene is listed for this step.
8. 2-Methylfumaryl-CoA <=> L-erythro-3-Methylmalyl-CoA. Reaction R05076. No gene is listed for this step.
9. L-erythro-3-Methylmalyl-CoA <=> Propanoyl-CoA + Glyoxylate. Reaction R00934 (CMV14_07525), as in step 15 of module M00376.
10. Glyoxylate <=> L-Malyl-CoA. Reaction R00473 (CMV14_07525), as in step 14 of module M00376.
11. L-Malyl-CoA <=> (S)-Malate. Reaction R10612. No gene is listed for this step.
12. From the product of step 9: Propanoyl-CoA <=> (S)-Methylmalonyl-CoA. Reaction R01859 (CMV14_01100, CMV14_01125), as in step 7 of module M00376.
13. (S)-Methylmalonyl-CoA <=> (R)-Methylmalonyl-CoA. Reaction R02765 (mce, CMV14_05495), as in step 8 of module M00376.
14. (R)-Methylmalonyl-CoA <=> Succinyl-CoA. Reaction R00833 (CMV14_01110), as in step 9 of module M00376.

Formaldehyde assimilation, serine pathway (module M00346, partly present)
1. Glycine <=> L-Serine. 5,10-Methylenetetrahydrofolate + Glycine + H2O <=> Tetrahydrofolate + L-Serine (R00945, EC 2.1.2.1). Catalysed by glycine hydroxymethyltransferase: glyA (CMV14_09180).
2. L-Serine <=> Hydroxypyruvate. Reaction R00588. No gene is listed for this step.
3. Hydroxypyruvate <=> D-Glycerate. D-Glycerate + NAD+ <=> Hydroxypyruvate + NADH + H+ (R01388, EC 1.1.1.26). Catalysed by glyoxylate reductase: CMV14_10500.
4. D-Glycerate <=> 2-Phospho-D-glycerate. Reaction R08572. No gene is listed for this step.
5. 2-Phospho-D-glycerate <=> Phosphoenolpyruvate. 2-Phospho-D-glycerate <=> Phosphoenolpyruvate + H2O (R00658, EC 4.2.1.11). Catalysed by enolase 1/2/3: CMV14_13515.
6. Phosphoenolpyruvate <=> Oxaloacetate. Reaction R00345 (CMV14_02595), as in step 1 of module M00168.
7. Oxaloacetate <=> (S)-Malate. Reaction R00342 (mdh), as in step 2 of module M00168.
8. (S)-Malate <=> L-Malyl-CoA. Reaction R01256. No gene is listed for this step.
9. L-Malyl-CoA <=> Glyoxylate. Reaction R00473 (CMV14_07525), as in step 14 of module M00376.
10. Glyoxylate <=> Glycine. Reaction R00588. No gene is listed for this step.

F420 biosynthesis, archaea (module M00378, partly present)
1. 5-Amino-6-(1-D-ribitylamino)uracil <=> 5-Amino-5-(4-hydroxybenzyl)-6-(D-ribitylimino)-5,6-dihydrouracil. 5-Amino-6-(1-D-ribitylamino)uracil + L-Tyrosine + S-Adenosyl-L-methionine <=> 5-Amino-5-(4-hydroxybenzyl)-6-(D-ribitylimino)-5,6-dihydrouracil + Iminoglycine + L-Methionine + 5'-Deoxyadenosine (R12161, EC 2.5.1.147). Catalysed by FO synthase: fbiC (CMV14_13670).
2. 5-Amino-5-(4-hydroxybenzyl)-6-(D-ribitylimino)-5,6-dihydrouracil <=> 7,8-Didemethyl-8-hydroxy-5-deazariboflavin. 5-Amino-5-(4-hydroxybenzyl)-6-(D-ribitylimino)-5,6-dihydrouracil + S-Adenosyl-L-methionine <=> 7,8-Didemethyl-8-hydroxy-5-deazariboflavin + Ammonia + L-Methionine + 5'-Deoxyadenosine (R12162, EC 4.3.1.32). Catalysed by FO synthase: fbiC.
3. New starting compound: (2S)-2-Phospholactate <=> (2S)-Lactyl-2-diphospho-5'-guanosine. (2S)-2-Phospholactate + GTP <=> (2S)-Lactyl-2-diphospho-5'-guanosine + Diphosphate (R09397, EC 2.7.7.68). Catalysed by 2-phospho-L-lactate/phosphoenolpyruvate guanylyltransferase: cofC (CMV14_13685).
4. (2S)-Lactyl-2-diphospho-5'-guanosine + 7,8-Didemethyl-8-hydroxy-5-deazariboflavin <=> Coenzyme F420-0. 7,8-Didemethyl-8-hydroxy-5-deazariboflavin + (2S)-Lactyl-2-diphospho-5'-guanosine <=> Coenzyme F420-0 + GMP (R09398, EC 2.7.8.28). Catalysed by LPPG:FO 2-phospho-L-lactate transferase: CMV14_13680.
5. Coenzyme F420-0 <=> Coenzyme F420-1. Coenzyme F420-0 + GTP + L-Glutamate <=> Coenzyme F420-1 + GDP + Orthophosphate (R09399, EC 6.3.2.31). Catalysed by coenzyme F420-0:L-glutamate ligase / coenzyme F420-1:gamma-L-glutamate ligase: cofE (CMV14_13675).
6. Coenzyme F420-1 <=> Coenzyme F420. Coenzyme F420-1 + GTP + L-Glutamate <=> Coenzyme F420 + GDP + Orthophosphate (R09400, EC 6.3.2.34). Catalysed by coenzyme F420-0:L-glutamate ligase / coenzyme F420-1:gamma-L-glutamate ligase: cofE.

Trans-cinnamate degradation, trans-cinnamate => acetyl-CoA (module M00545, partly present)
1. trans-Cinnamate <=> cis-3-(3-Carboxyethenyl)-3,5-cyclohexadiene-1,2-diol. trans-Cinnamate + Oxygen + NADH + H+ <=> cis-3-(3-Carboxyethenyl)-3,5-cyclohexadiene-1,2-diol + NAD+ (R06783, EC 1.14.12.19). Catalysed by 3-phenylpropionate/trans-cinnamate dioxygenase ferredoxin reductase component: CMV14_13115, CMV14_20885.
2. cis-3-(3-Carboxyethenyl)-3,5-cyclohexadiene-1,2-diol <=> trans-2,3-Dihydroxycinnamate. Reaction R06785. No gene is listed for this step.
3. From the substrate of step 1: trans-Cinnamate => trans-3-Hydroxycinnamate. Reaction R06781. No gene is listed for this step.
4. trans-3-Hydroxycinnamate <=> trans-2,3-Dihydroxycinnamate. trans-3-Hydroxycinnamate + Oxygen + NADH + H+ <=> trans-2,3-Dihydroxycinnamate + H2O + NAD+ (R06787, EC 1.14.13.127). Catalysed by 3-(3-hydroxy-phenyl)propionate hydroxylase: CMV14_14675, CMV14_19760.
5. trans-2,3-Dihydroxycinnamate <=> 2-Hydroxy-6-ketononatrienedioate. Reaction R06788. No gene is listed for this step.
6. 2-Hydroxy-6-ketononatrienedioate <=> 2-Hydroxy-2,4-pentadienoate. 2-Hydroxy-6-ketononatrienedioate + H2O <=> 2-Hydroxy-2,4-pentadienoate + Fumarate (R06789, EC 3.7.1.14). Catalysed by 2-hydroxy-6-oxonona-2,4-dienedioate hydrolase: CMV14_09410.
7. 2-Hydroxy-2,4-pentadienoate <=> 4-Hydroxy-2-oxopentanoate. 2-Hydroxy-2,4-pentadienoate + H2O <=> 4-Hydroxy-2-oxopentanoate (R02601, EC 4.2.1.80). Catalysed by 2-keto-4-pentenoate hydratase: CMV14_07055, CMV14_10290, CMV14_17560.
8. 4-Hydroxy-2-oxopentanoate <=> Acetaldehyde. Acetaldehyde + Pyruvate <=> 4-Hydroxy-2-oxopentanoate (R00750, EC 4.1.3.39). Catalysed by 4-hydroxy 2-oxovalerate aldolase: dmpG (CMV14_04950).
9. Acetaldehyde <=> Acetyl-CoA. Acetaldehyde + CoA + NAD+ <=> Acetyl-CoA + NADH + H+ (R00228, EC 1.2.1.10). Catalysed by acetaldehyde dehydrogenase: CMV14_04955.

Benzoate degradation, cyclohexanecarboxylic acid =>pimeloyl-CoA (module M00540, partly present)
1. Cyclohexane-1-carboxylate <=> Cyclohexane-1-carbonyl-CoA. Cyclohexane-1-carboxylate + CoA + ATP <=> Cyclohexane-1-carbonyl-CoA + AMP + Diphosphate (R05620, EC 6.2.1.-). Catalysed by cyclohexanecarboxylate-CoA ligase: CMV14_19900.
2. Cyclohexane-1-carbonyl-CoA <=> Cyclohex-1-ene-1-carbonyl-CoA. Reaction R05619. No gene is listed for this step.
3. Cyclohex-1-ene-1-carbonyl-CoA <=> 2-Hydroxycyclohexane-1-carbonyl-CoA. Reaction R05600. No gene is listed for this step.
4. 2-Hydroxycyclohexane-1-carbonyl-CoA <=> 2-Oxocyclohexane-1-carbonyl-CoA. 2-Hydroxycyclohexane-1-carbonyl-CoA + NAD+ <=> 2-Oxocyclohexane-1-carbonyl-CoA + NADH + H+ (R05582, EC 1.1.1.-). Catalysed by 2-hydroxycyclohexanecarboxyl-CoA dehydrogenase: CMV14_05665, CMV14_20030.
5. 2-Oxocyclohexane-1-carbonyl-CoA <=> Pimeloyl-CoA. 2-Oxocyclohexane-1-carbonyl-CoA + H2O <=> Pimeloyl-CoA (R05592, EC 3.1.2.-). Catalysed by 2-ketocyclohexanecarboxyl-CoA hydrolase: CMV14_20630.

Further reactions
* 2-Hydroxymuconate <=> gamma-Oxalocrotonate (R03966, EC 5.3.2.6). Catalysed by 4-oxalocrotonate tautomerase: CMV14_22455.
* 2-Hydroxy-5-methyl-cis,cis-muconate <=> 2-Oxo-5-methyl-cis-muconate (R05389, EC 5.3.2.6). Catalysed by 4-oxalocrotonate tautomerase: CMV14_22455.
* Oxaloacetate + Acetyl-CoA <=> Citrate. Citrate + CoA <=> Acetyl-CoA + H2O + Oxaloacetate (R00351, EC 2.3.3.1). Catalysed by citrate synthase: gltA (CMV14_00460).
* Isocitrate <=> Oxalosuccinate. Isocitrate + NADP+ <=> Oxalosuccinate + NADPH + H+ (R01899, EC 1.1.1.42). Catalysed by isocitrate dehydrogenase: CMV14_13475.
* Oxalosuccinate <=> 2-Oxoglutarate. Oxalosuccinate <=> 2-Oxoglutarate + CO2 (R00268, EC 1.1.1.42). Catalysed by isocitrate dehydrogenase: CMV14_13475.
* 2-Oxoglutarate <=> L-Glutamate. L-Glutamate + NADP+ + H2O <=> 2-Oxoglutarate + Ammonia + NADPH + H+ (R00248, EC 1.4.1.13, 1.4.1.4). Catalysed by glutamate dehydrogenase (NADP+): CMV14_08090; glutamate synthase (NADPH) large chain: CMV14_13850, CMV14_15625; glutamate synthase (NADPH) small chain: gltD (CMV14_13855), CMV14_15635.
* 5-Oxopentanoate <=> Glutarate. 5-Oxopentanoate + NAD+ + H2O <=> Glutarate + NADH + H+ (R02401, EC 1.2.1.20). Catalysed by succinate-semialdehyde dehydrogenase / glutarate-semialdehyde dehydrogenase: CMV14_07020, gabD (CMV14_14730), gabD (CMV14_19075).
* Glutarate <=> Glutaryl-CoA. Glutarate + Succinyl-CoA <=> Glutaryl-CoA + Succinate (R13035, EC 2.8.3.-). Catalysed by glutaryl-CoA transferase: CMV14_04990.
* Glutaryl-CoA <=> Crotonoyl-CoA. Glutaryl-CoA + Electron-transferring flavoprotein <=> Crotonoyl-CoA + Reduced electron-transferring flavoprotein + CO2 (R02488, EC 1.3.8.6). Catalysed by glutaryl-CoA dehydrogenase: CMV14_04985.
* L-Lysine <=> D-Lysine (R00460, EC 5.1.1.10). Catalysed by amino-acid racemase: CMV14_15585.
* 4-Methylbenzyl alcohol <=> p-Tolualdehyde. 4-Methylbenzyl alcohol + NAD+ <=> p-Tolualdehyde + NADH + H+ (R05282, EC 1.1.1.90). Catalysed by aryl-alcohol dehydrogenase: CMV14_06920, CMV14_07005.
